One subsystem of Faecimonas_gallistercoris_corn_gapFilled_adapted (ParkinsonLab/Chicken_microbiome), a genome-scale metabolic model of an organism or community that the file does not name: 3 reactions and 3 genes.

1. acetaldehyde:NAD+ oxidoreductase (CoA-acetylating), EC 1.2.1.10
   NAD + CoA + Acetaldehyde ⇌ H+ + NADH + Acetyl-CoA  (cytosol)
   Genes: k141_355_5722_8274

2. butanal:NAD+ oxidoreductase (CoA-acylating), EC 1.2.1.57
   NAD + CoA + Butanal ⇌ H+ + NADH + Butyryl-CoA  (cytosol)
   Genes: k141_355_5752_8268

3. Propane-1,3-diol:NAD+ 1-oxidoreductase, EC 1.1.1.202
   H+ + NADH + Propanal ⇌ NAD + Optal  (cytosol)
   Genes: k141_318_13457_12309 or k141_355_5722_8274

Genes: k141_355_5722_8274, k141_355_5752_8268, k141_318_13457_12309

Subsystem: ethanolamine utilization